Glycerolipid metabolism in Candidatus Endolissoclinum patella L2
Subsystem of Path2Models BMID000000142185, a genome-scale metabolic model of Candidatus Endolissoclinum patella L2. It holds 2 reactions and 4 genes.
The model assigns no subsystems; reactions are grouped by the KEGG pathway of their KEGG reaction, so a group may be only a fragment of its pathway. Arrows are two-way because the pipeline did not curate directions.

1. acyl-CoA:1-acyl-sn-glycerol-3-phosphate 2-O-acyltransferase, EC 2.3.1.51
   a 1,2-diacylglycerol-3-phosphate + CoA <-> 1-acyl-sn-glycerol 3-phosphate + acyl-CoA  (intracellular)
   Genes: A1OE_261 or A1OE_792
   KEGG R02241

2. acyl-CoA:sn-glycerol-3-phosphate 1-O-acyltransferase, EC 2.3.1.15
   CoA + 1-acyl-sn-glycerol 3-phosphate <-> acyl-CoA + sn-glycerol 3-phosphate(2-)  (intracellular)
   Genes: A1OE_1461 or A1OE_854
   KEGG R00851